Phospholipid Biosynthesis CL(16:1(9Z)/15:0cycw5/16:1(9Z)/16:1(9Z)) (SMP0121778, PW123086)

Organism: Pseudomonas aeruginosa
Category: Metabolite Pathway / Metabolic
Propagated by homology from SMP0001468

Description:
Phospholipids are membrane components in P. aeruginosa. All phospholipids contain sn-glycerol-3-phosphate esterified with fatty acids at the sn-1 and sn-2 positions. The reaction starts from a glycerone phosphate (dihydroxyacetone phosphate) produced in glycolysis. The glycerone phosphate is transformed into an sn-glycerol 3-phosphate (glycerol 3 phosphate) by NADPH-driven glycerol-3-phosphate dehydrogenase. sn-Glycerol 3-phosphate is transformed to a 1-acyl-sn-glycerol 3-phosphate (lysophosphatidic acid). This can be achieved by an sn-glycerol-3-phosphate acyltransferase that interacts either with a long-chain acyl-CoA or with an acyl-[acp]. The 1-acyl-sn-glycerol 3-phosphate is transformed into a 1,2-diacyl-sn-glycerol 3-phosphate (phosphatidic acid) through a 1-acylglycerol-3-phosphate O-acyltransferase. This compound is then converted into a CPD-diacylglycerol through a CTP phosphatidate cytididyltransferase. CPD-diacylglycerol can be transformed either into an L-1-phosphatidylserine or an L-1-phosphatidylglycerol-phosphate through a phosphatidylserine synthase or a phosphatidylglycerophosphate synthase, respectively. The L-1-phosphatidylserine transforms into L-1-phosphatidylethanolamine through a phosphatidylserine decarboxylase. On the other hand, L-1-phosphatidylglycerol-phosphate gets transformed into an L-1-phosphatidyl-glycerol through a phosphatidylglycerophosphatase. These 2 products combine to produce a cardiolipin and an ethanolamine. The L-1 phosphatidyl-glycerol can also interact with cardiolipin synthase resulting in a glycerol and a cardiolipin.

Reactions:
1. Dihydroxyacetone phosphate + Hydrogen Ion + NADPH => NADP + Glycerol 3-phosphate; catalysed by glycerol-3-phosphate dehydrogenase (aerobic); EC 1.1.1.94
2. Palmitoleyl-CoA + Glycerol 3-phosphate => Coenzyme A + LPA(16:1(9Z)/0:0); catalysed by Glycerol-3-phosphate acyltransferase (plsB)
3. LPA(16:1(9Z)/0:0) + acyl-[acp] => a holo-[acyl-carrier protein] + PA(16:1(9Z)/15:0cycw5); EC 2.3.1.51
4. Cytidine triphosphate + Hydrogen Ion + PA(16:1(9Z)/15:0cycw5) => Pyrophosphate + CDP-DG(16:1(9Z)/15:0cycw5)
5. L-Serine + CDP-DG(16:1(9Z)/15:0cycw5) => Cytidine monophosphate + Hydrogen Ion + PS(16:1(9Z)/15:0cycw5)
6. Hydrogen Ion + PS(16:1(9Z)/15:0cycw5) => Carbon dioxide + PE(16:1(9Z)/15:0cycw5); catalysed by Phosphatidylserine decarboxylase proenzyme (psd)
7. LPA(16:1(9Z)/0:0) + 9,10-Methylenetetradecanoyl-CoA => Coenzyme A + PA(16:1(9Z)/15:0cycw5)
8. acyl-[acp] + Glycerol 3-phosphate => a holo-[acyl-carrier protein] + LPA(16:1(9Z)/0:0); catalysed by Glycerol-3-phosphate acyltransferase (plsB); EC 2.3.1.15
9. CDP-DG(16:1(9Z)/16:1(9Z)) + Glycerol 3-phosphate => Cytidine monophosphate + PGP(16:1(9Z)/16:1(9Z)) + Hydrogen Ion; EC 2.7.8.5
10. PGP(16:1(9Z)/16:1(9Z)) + Water => PG(16:1(9Z)/16:1(9Z)) + Phosphate; catalysed by phosphatidylglycerophosphatase
11. PG(16:1(9Z)/15:0cycw5) + PG(16:1(9Z)/16:1(9Z)) => Glycerol + CL(16:1(9Z)/15:0cycw5/16:1(9Z)/16:1(9Z)); catalysed by cardiolipin synthase (clsA); EC 2.7.8.-
12. PG(16:1(9Z)/16:1(9Z)) + PE(16:1(9Z)/15:0cycw5) => Ethanolamine + CL(16:1(9Z)/15:0cycw5/16:1(9Z)/16:1(9Z))

Linked pathways:
Glycolysis and Pyruvate Dehydrogenase (SMP0000807) via Dihydroxyacetone phosphate

Proteins:
Cardiolipin synthase A (clsA, B7V5T6); acyl-[acp]; Phosphatidylserine decarboxylase proenzyme (psd, A6VD70); Glycerol-3-phosphate acyltransferase (plsB, B7V2U0)

Metabolites:
9,10-Methylenetetradecanoyl-CoA; CDP-DG(16:1(9Z)/15:0cycw5); CDP-DG(16:1(9Z)/16:1(9Z)); CL(16:1(9Z)/15:0cycw5/16:1(9Z)/16:1(9Z)); Carbon dioxide; Coenzyme A; Cytidine monophosphate; Cytidine triphosphate; Dihydroxyacetone phosphate; Ethanolamine; Glycerol; Glycerol 3-phosphate; Hydrogen Ion; L-Serine; LPA(16:1(9Z)/0:0); NADP; NADPH; PA(16:1(9Z)/15:0cycw5); PE(16:1(9Z)/15:0cycw5); PG(16:1(9Z)/15:0cycw5); PG(16:1(9Z)/16:1(9Z)); PGP(16:1(9Z)/16:1(9Z)); PS(16:1(9Z)/15:0cycw5); Palmitoleyl-CoA; Phosphate; Pyrophosphate; Water; a holo-[acyl-carrier protein]

References:
PMID 17038190, PMID 28767643, PMID 8654980, PMID 10984043, PMID 19047519